One subsystem of iGC535_HCO3High (abzuniga22/gem3), a genome-scale metabolic model of Nitrosomonas europaea: 27 reactions and 14 genes.

1. Murein D,D-endopeptidase (murein3px4p) (periplasm)
   H2O + Two disacharide linked murein units, tripeptide crosslinked tetrapeptide (A2pm->D-ala) (middle of chain) → Two linked disacharide tetrapeptide and tripeptide murein units (uncrosslinked, middle of chain)  (periplasm)
   Genes: ALW85_RS07765 or ALW85_RS07485 or ALW85_RS12325
   Note: Reaction included by getModelFromHomology

2. Murein lytic transglycosylase (murein4p3p) (periplasm)
   Two linked disacharide tetrapeptide and tripeptide murein units (uncrosslinked, middle of chain) → N-Acetyl-D-glucosamine(anhydrous)N-Acetylmuramyl-tripeptide + N-Acetyl-D-glucosamine(anhydrous)N-Acetylmuramyl-tetrapeptide  (periplasm)
   Genes: ALW85_RS05385 or ALW85_RS07895 or ALW85_RS11630
   Note: Reaction included by getModelFromHomology

3. N-Acetyl-D-glucosamine(anhydrous)N-Acetylmuramyl-tripeptide amidase (periplasm)
   H2O + N-Acetyl-D-glucosamine(anhydrous)N-Acetylmuramyl-tripeptide → L-alanine-D-glutamate-meso-2,6-diaminoheptanedioate + N-Acetyl-D-glucosamine(anhydrous)N-Acetylmuramic acid  (periplasm)
   Genes: ALW85_RS03435
   Note: Reaction included by getModelFromHomology

4. Tripeptide (LalaDgluMdap) transport via ABC system (periplasm)
   ATP [cytosol] + H2O [cytosol] + L-alanine-D-glutamate-meso-2,6-diaminoheptanedioate [periplasm] → ADP [cytosol] + H+ [cytosol] + Phosphate [cytosol] + L-alanine-D-glutamate-meso-2,6-diaminoheptanedioate [cytosol]
   Genes: ALW85_RS12935
   Note: Reaction included by getModelFromHomology

5. UDP-N-acetylmuramate:L-alanyl-gamma-D-glutamyl-meso-diaminopimelate ligase
   ATP + UDP-N-acetylmuramate + L-alanine-D-glutamate-meso-2,6-diaminoheptanedioate → ADP + H+ + Phosphate + UDP-N-acetylmuramoyl-L-alanyl-D-gamma-glutamyl-meso-2,6-diaminopimelate  (cytosol)
   Genes: ALW85_RS11585
   Note: Reaction included by getModelFromHomology

6. GlcNAc-anhMurNAc transport in via proton symport (periplasm)
   N-Acetyl-D-glucosamine(anhydrous)N-Acetylmuramic acid [periplasm] + H+ [periplasm] → H+ [cytosol] + N-Acetyl-D-glucosamine(anhydrous)N-Acetylmuramic acid [cytosol]
   Genes: ALW85_RS11445

7. N-Acetyl-D-glucosamine(anhydrous)N-Acetylmuramyl beta -1,4-N-acetylglucosaminidase
   H2O + N-Acetyl-D-glucosamine(anhydrous)N-Acetylmuramic acid → N-Acetyl-D-glucosamine + 1,6-anhydrous-N-Acetylmuramate  (cytosol)
   Genes: ALW85_RS12100
   Note: Reaction included by getModelFromHomology

8. 1,6-anhydrous-N-Acetylmuramate kinase
   ATP + H2O + 1,6-anhydrous-N-Acetylmuramate → ADP + H+ + N-acetylmuramate 6-phosphate  (cytosol)
   Genes: ALW85_RS07480
   Note: Reaction included by getModelFromHomology

9. GlcNAc-anhMurNAc tripeptide transport in via proton symport (periplasm)
   N-Acetyl-D-glucosamine(anhydrous)N-Acetylmuramyl-tripeptide [periplasm] + H+ [periplasm] → H+ [cytosol] + N-Acetyl-D-glucosamine(anhydrous)N-Acetylmuramyl-tripeptide [cytosol]
   Genes: ALW85_RS11445

10. N-Acetyl-D-glucosamine(anhydrous)N-Acetylmuramyl-tripeptide amidase
   H2O + N-Acetyl-D-glucosamine(anhydrous)N-Acetylmuramyl-tripeptide → L-alanine-D-glutamate-meso-2,6-diaminoheptanedioate + N-Acetyl-D-glucosamine(anhydrous)N-Acetylmuramic acid  (cytosol)
   Genes: ALW85_RS11390
   Note: Reaction included by getModelFromHomology

11. N-Acetyl-D-glucosamine(anhydrous)N-Acetylmuramyl-tripeptide beta -1,4-N-acetylglucosaminidase
   H2O + N-Acetyl-D-glucosamine(anhydrous)N-Acetylmuramyl-tripeptide → 1,6-anhydrous-N-Acetylmuramyl-tripeptide + N-Acetyl-D-glucosamine  (cytosol)
   Genes: ALW85_RS12100
   Note: Reaction included by getModelFromHomology

12. Anhydrous-N-Acetylmuramyl-tripeptide amidase
   H2O + 1,6-anhydrous-N-Acetylmuramyl-tripeptide → L-alanine-D-glutamate-meso-2,6-diaminoheptanedioate + 1,6-anhydrous-N-Acetylmuramate  (cytosol)
   Genes: ALW85_RS11390
   Note: Reaction included by getModelFromHomology

13. N-Acetyl-D-glucosamine(anhydrous)N-Acetylmuramyl-tetrapeptide amidase (periplasm)
   H2O + N-Acetyl-D-glucosamine(anhydrous)N-Acetylmuramyl-tetrapeptide → L-alanine-D-glutamate-meso-2,6-diaminoheptanedioate-D-alanine + N-Acetyl-D-glucosamine(anhydrous)N-Acetylmuramic acid  (periplasm)
   Genes: ALW85_RS03435
   Note: Reaction included by getModelFromHomology

14. Tetrapeptide L,D-carboxypeptidase (periplasm)
   H2O + L-alanine-D-glutamate-meso-2,6-diaminoheptanedioate-D-alanine → L-alanine-D-glutamate-meso-2,6-diaminoheptanedioate + D-Alanine  (periplasm)
   Genes: (ALW85_RS12290) or (ALW85_RS12325)
   Note: Reaction included by getModelFromHomology

15. Tetrapeptide (LalaDgluMdapDala) transport via ABC system (periplasm)
   ATP [cytosol] + H2O [cytosol] + L-alanine-D-glutamate-meso-2,6-diaminoheptanedioate-D-alanine [periplasm] → ADP [cytosol] + H+ [cytosol] + Phosphate [cytosol] + L-alanine-D-glutamate-meso-2,6-diaminoheptanedioate-D-alanine [cytosol]
   Genes: ALW85_RS12935
   Note: Reaction included by getModelFromHomology

16. UDP-N-acetylmuramate:L-alanyl-gamma-D-glutamyl-meso-diaminopimelate-D-alanine ligase
   ATP + UDP-N-acetylmuramate + L-alanine-D-glutamate-meso-2,6-diaminoheptanedioate-D-alanine → ADP + H+ + Phosphate + UDP-N-acetylmuramoyl-L-alanyl-D-gamma-glutamyl-meso-2,6-diaminopimelate-D-alanine  (cytosol)
   Genes: ALW85_RS11585
   Note: Reaction included by getModelFromHomology

17. N-Acetyl-D-glucosamine(anhydrous)N-Acetylmuramyl-tetrapeptide L,D-carboxypeptidase (periplasmic)
   H2O + N-Acetyl-D-glucosamine(anhydrous)N-Acetylmuramyl-tetrapeptide → D-Alanine + N-Acetyl-D-glucosamine(anhydrous)N-Acetylmuramyl-tripeptide  (periplasm)
   Genes: (ALW85_RS12290) or (ALW85_RS12325)
   Note: Reaction included by getModelFromHomology

18. GlcNAc-anhMurNAc tetrapeptide transport in via proton symport (periplasm)
   N-Acetyl-D-glucosamine(anhydrous)N-Acetylmuramyl-tetrapeptide [periplasm] + H+ [periplasm] → H+ [cytosol] + N-Acetyl-D-glucosamine(anhydrous)N-Acetylmuramyl-tetrapeptide [cytosol]
   Genes: ALW85_RS11445

19. N-Acetyl-D-glucosamine(anhydrous)N-Acetylmuramyl-tetrapeptide amidase
   H2O + N-Acetyl-D-glucosamine(anhydrous)N-Acetylmuramyl-tetrapeptide → L-alanine-D-glutamate-meso-2,6-diaminoheptanedioate-D-alanine + N-Acetyl-D-glucosamine(anhydrous)N-Acetylmuramic acid  (cytosol)
   Genes: ALW85_RS11390
   Note: Reaction included by getModelFromHomology

20. N-Acetyl-D-glucosamine(anhydrous)N-Acetylmuramyl-tetrapeptide beta -1,4-N-acetylglucosaminidase
   H2O + N-Acetyl-D-glucosamine(anhydrous)N-Acetylmuramyl-tetrapeptide → N-Acetyl-D-glucosamine + 1,6-anhydrous-N-Acetylmuramyl-tetrapeptide  (cytosol)
   Genes: ALW85_RS12100
   Note: Reaction included by getModelFromHomology

21. Anhydrous-N-Acetylmuramyl-tetrapeptide amidase
   H2O + 1,6-anhydrous-N-Acetylmuramyl-tetrapeptide → L-alanine-D-glutamate-meso-2,6-diaminoheptanedioate-D-alanine + 1,6-anhydrous-N-Acetylmuramate  (cytosol)
   Genes: ALW85_RS11390
   Note: Reaction included by getModelFromHomology

22. Murein D,D-endopeptidase (murein5px4p) (periplasm)
   H2O + Two disacharide linked murein units, pentapeptide crosslinked tetrapeptide (A2pm->D-ala) (middle of chain) → Two linked disacharide pentapeptide and tetrapeptide murein units (uncrosslinked, middle of chain)  (periplasm)
   Genes: ALW85_RS07765 or ALW85_RS12325 or ALW85_RS07485
   Note: Reaction included by getModelFromHomology

23. Murein D,D-endopeptidase (murein4px4px4p) (periplasm)
   H2O + Three disacharide linked murein units (tetrapeptide crosslinked tetrapeptide (A2pm->D-ala) & tetrapeptide corsslinked tetrapeptide (A2pm->D-ala)) (middle of chain) → Three disacharide linked murein units (tetrapeptide crosslinked tetrapeptide (A2pm->D-ala), one uncrosslinked tetrapaptide) (middle of chain)  (periplasm)
   Genes: ALW85_RS07765 or ALW85_RS12325 or ALW85_RS07485
   Note: Reaction included by getModelFromHomology

24. Murein lytic transglycosylase (murein4px4p4p) (periplasm)
   Three disacharide linked murein units (tetrapeptide crosslinked tetrapeptide (A2pm->D-ala), one uncrosslinked tetrapaptide) (middle of chain) → N-Acetyl-D-glucosamine(anhydrous)N-Acetylmuramyl-tetrapeptide + Two disacharide linked murein units, tetrapeptide corsslinked tetrapeptide (A2pm->D-ala) (middle of chain)  (periplasm)
   Genes: ALW85_RS05385 or ALW85_RS07895 or ALW85_RS11630
   Note: Reaction included by getModelFromHomology

25. Murein D,D-endopeptidase (murein4px4p) (periplasm)
   H2O + Two disacharide linked murein units, tetrapeptide corsslinked tetrapeptide (A2pm->D-ala) (middle of chain) → Two linked disacharide tetrapeptide murein units (uncrosslinked, middle of chain)  (periplasm)
   Genes: ALW85_RS07765 or ALW85_RS07485 or ALW85_RS12325
   Note: Reaction included by getModelFromHomology

26. Murein lytic transglycosylase (murein4p4p) (periplasm)
   Two linked disacharide tetrapeptide murein units (uncrosslinked, middle of chain) → 2 N-Acetyl-D-glucosamine(anhydrous)N-Acetylmuramyl-tetrapeptide  (periplasm)
   Genes: ALW85_RS05385 or ALW85_RS11630 or ALW85_RS07895
   Note: Reaction included by getModelFromHomology

27. Murein lytic transglycosylase (murein3p3p) (periplasm)
   Two linked disacharide tripeptide murein units (uncrosslinked, middle of chain) → 2 N-Acetyl-D-glucosamine(anhydrous)N-Acetylmuramyl-tripeptide  (periplasm)
   Genes: ALW85_RS05385 or ALW85_RS07895 or ALW85_RS11630
   Note: Reaction included by getModelFromHomology

Subsystem: Murein Recycling